Thiamine metabolism in Helicobacter pylori Hp H 10
Subsystem of AGORA2 Helicobacter pylori Hp H 10, a genome-scale metabolic model of Helicobacter pylori Hp H 10, version 2.01. It holds 7 reactions and 12 genes.
Reactions are grouped by the subsystem they have in other AGORA2 strains.

reaction | equation | compartment | EC | gene rule | PMID
hydroxyethylthiazole kinase | 4-Methyl-5-(2-hydroxyethyl)-thiazole + ATP => 4-Methyl-5-(2-phosphoethyl)-thiazole + ADP + H+ | cytoplasm | 2.7.1.50 | WP_001890902.1 or AYS21_RS04990 | -
thiamine-phosphate diphosphorylase | 2-Methyl-4-amino-5-hydroxymethylpyrimidine diphosphate + 4-Methyl-5-(2-phosphoethyl)-thiazole + H+ => Diphosphate + Thiamin monophosphate | cytoplasm | 2.5.1.3 | AYS21_RS04980 | -
Thiamine-phosphate diphosphorylase | 2-Methyl-4-amino-5-hydroxymethylpyrimidine diphosphate + 4-Methyl-5-[2-(phosphonooxy)ethyl]-1,3-thiazole-2-carboxylate + 2 H+ <=> CO2 + Diphosphate + Thiamin monophosphate | cytoplasm | - | 992063.3.1012_5.peg | -
hydroxymethylpyrimidine kinase (ATP) | 4-Amino-5-hydroxymethyl-2-methylpyrimidine + ATP => 4-Amino-2-methyl-5-phosphomethylpyrimidine + ADP + H+ | cytoplasm | 2.7.1.49 | AYS21_RS04985 | -
phosphomethylpyrimidine kinase | 4-Amino-2-methyl-5-phosphomethylpyrimidine + ATP => 2-Methyl-4-amino-5-hydroxymethylpyrimidine diphosphate + ADP | cytoplasm | 2.7.4.7 | 992063.3.1013_18.peg | -
thiazole phosphate synthesis | ATP + L-cysteine + 1-deoxy-D-xylulose 5-phosphate + L-tyrosine => 4-Hydroxy-benzyl alcohol + 4-Methyl-5-(2-phosphoethyl)-thiazole + L-alanine + AMP + CO2 + H2O + H+ + Diphosphate | cytoplasm | - | unknown genes and AYS21_RS04830 and unknown gene and (WP_001147570.1 or AYS21_RS03020 or AYS21_RS01470) | -
Thiamin Pyrophosphokinase (Ec 2.7.6.2) | ATP + Thiamin => AMP + H+ + Thiamine diphosphate | cytoplasm | 2.7.6.2 | AYS21_RS06685 or AYS21_RS06755 | -

Genes: WP_001890902.1, AYS21_RS04990, AYS21_RS04985, 992063.3.1013_18.peg, AYS21_RS04830, WP_001147570.1, AYS21_RS03020, AYS21_RS01470, AYS21_RS06685, AYS21_RS06755, AYS21_RS04980, 992063.3.1012_5.peg